One subsystem of AGORA2 Corynebacterium argentoratense CNM 46305 c1, a genome-scale metabolic model of Corynebacterium argentoratense CNM 46305 c1, version 2.01: 9 reactions and 8 genes.

1. Acetyl Coenzyme A C-Acetyltransferase, EC 2.3.1.9
   2 Acetyl-CoA ⇌ Acetoacetyl-CoA + CoA  (cytosol)
   Genes: (VE31_RS04160 or VE31_RS01020) or (VE31_RS01020 or VE31_RS04160)

2. anthranilate synthase, EC 4.1.3.27
   chorismate + L-glutamine → anthranilate + L-glutamate + H+ + Pyruvate  (cytosol)
   Genes: VE31_RS07385 and VE31_RS07380

3. anthranilate phosphoribosyltransferase, EC 2.4.2.18
   anthranilate + 5-Phospho-alpha-D-ribose 1-diphosphate → Diphosphate + N-(5-Phospho-D-ribosyl)anthranilate  (cytosol)

4. phosphoribosylanthranilate isomerase, EC 5.3.1.24
   N-(5-Phospho-D-ribosyl)anthranilate ⇌ 1-(2-Carboxyphenylamino)-1-deoxy-D-ribulose 5-phosphate  (cytosol)
   Genes: VE31_RS07370

5. indole-3-glycerol-phosphate synthase, EC 4.1.1.48
   1-(2-Carboxyphenylamino)-1-deoxy-D-ribulose 5-phosphate + H+ → C-(3-Indolyl)-glycerol 3-phosphate + CO2 + H2O  (cytosol)
   Genes: VE31_RS02310 or VE31_RS07370

6. tryptophan synthase (indoleglycerol phosphate), EC 4.2.1.20
   C-(3-Indolyl)-glycerol 3-phosphate + L-serine → Glyceraldehyde 3-phosphate + H2O + L-tryptophan  (cytosol)
   Genes: VE31_RS07365 and VE31_RS07360

7. (1S,2R)-1-C-(indol-3-yl)glycerol 3-phosphate, EC 4.2.1.20
   C-(3-Indolyl)-glycerol 3-phosphate ⇌ Glyceraldehyde 3-phosphate + Indole  (cytosol)
   Genes: VE31_RS07360 and VE31_RS07365

8. tryptophan synthase (indole), EC 4.2.1.122, 4.2.1.20
   Indole + L-serine → H2O + L-tryptophan  (cytosol)
   Genes: VE31_RS07365 and VE31_RS07360

9. anthranilate synthase 2, EC 4.1.3.27
   chorismate + Ammonium → anthranilate + H2O + H+ + Pyruvate  (cytosol)
   Genes: VE31_RS07380 and VE31_RS07385

Genes: VE31_RS04160, VE31_RS01020, VE31_RS07385, VE31_RS07380, VE31_RS02310, VE31_RS07370, VE31_RS07365, VE31_RS07360

Subsystem: Tryptophan metabolism